Nucleotide interconversion in an organism or community that the file does not name
Subsystem of FP (mendessoares/MMinte), a genome-scale metabolic model of an organism or community that the file does not name. It holds 4 reactions and 7 genes.
The model file names no subsystems; reactions are grouped by the subsystem or pathway that their identifiers have in BiGG, VMH, KEGG or MetaCyc, so a group may be only a fragment of its pathway.

- Cytidine + ITP C10H11N4O14P3 → CMP C9H12N3O8P + H+ + IDP C10H11N4O11P2 in the cytosol. ITPcytidine 5-phosphotransferase, encoded by FAEPRAA2165_00026 or FAEPRAA2165_00350.
- Cytidine + UTP C9H11N2O15P3 → CMP C9H12N3O8P + H+ + UDP C9H11N2O12P2 in the cytosol. UTPcytidine 5-phosphotransferase, encoded by FAEPRAA2165_01064 or FAEPRAA2165_01964 or FAEPRAA2165_02508.
- DUMP C9H11N2O8P + Reduced FMN + 5,10-Methylenetetrahydrofolate → DTMP C10H13N2O8P + FMN C17H19N4O9P + 5,6,7,8-Tetrahydrofolate in the cytosol. thymidylate synthase  (Flavin-dependent) (EC 2.1.1.45), encoded by FAEPRAA2165_03362.
- ATP C10H12N5O13P3 + UMP C9H11N2O9P → ADP C10H12N5O10P2 + UDP C9H11N2O12P2 in the cytosol. uridylate kinase (UMP), encoded by FAEPRAA2165_02172.

Genes: FAEPRAA2165_00026, FAEPRAA2165_00350, FAEPRAA2165_01064, FAEPRAA2165_01964, FAEPRAA2165_02508, FAEPRAA2165_03362, FAEPRAA2165_02172